One subsystem of 1295140.4 (emmamglass/PATHGENN), a genome-scale metabolic model of Haemophilus influenzae CGSHiCZ412602: 40 reactions and 13 genes.
The model file names no subsystems; reactions are grouped by the subsystem or pathway that their identifiers have in BiGG, VMH, KEGG or MetaCyc, so a group may be only a fragment of its pathway.
The model names genes by KEGG entries, such as bgm:CAL15_20670. These are probably homologs, not this organism's own genes.

1. Acyl-Coenzyme A Ligase, EC 6.2.1.3
   Palmitate + ATP + CoA → AMP + Palmitoyl-CoA + PPi + H+  (cytosol)
   Genes: bgm:CAL15_20670 or hia:H733_0284 or hia:H733_0735

2. ACCOACr, EC 6.4.1.2
   H2CO3 + ATP + Acetyl-CoA → Malonyl-CoA + ADP + Phosphate + H+  (cytosol)
   Genes: hiz:R2866_0167 or hia:H733_1466 or hia:H733_0876 or hit:NTHI1144

3. FabD, EC 2.3.1.39, 2.3.1.85, 2.3.1.86
   H+ + Malonyl-CoA + ACP ⇌ CoA + Malonyl-acyl-carrierprotein-  (cytosol)
   Genes: hik:HifGL_000817

4. 3-oxo-hexanoyl-[acyl-carrier protein] synthase, EC 2.3.1.179, 2.3.1.180, 2.3.1.41
   Butyryl-ACP + Malonyl-acyl-carrierprotein- ⇌ 3-Oxohexanoyl-[acp] + ACP + CO2  (cytosol)
   Genes: hil:HICON_16430

5. 3-Hydroxyhexanoyl-[Acyl-Carrier Protein] Reductase, EC 1.1.1.100, 2.3.1.85, 2.3.1.86
   NADP + D-3-Hydroxyhexanoyl-[acp] ⇌ NADPH + 3-Oxohexanoyl-[acp]  (cytosol)
   Genes: hia:H733_0039

6. 3-oxoacyl-[acyl-carrier-protein] synthase, EC 2.3.1.179, 2.3.1.180, 2.3.1.41
   Myristoyl-ACP + Malonyl-acyl-carrierprotein- ⇌ 3-oxohexadecanoyl-acp + CO2 + ACP  (cytosol)
   Genes: hil:HICON_16430

7. (3R)-3-Hydroxypalmitoyl-[acyl-carrier-protein]:NADP+ oxidoreductase, EC 1.1.1.100, 2.3.1.85, 2.3.1.86
   NADP + 2 H+ + R-3-hydroxypalmitoyl-acyl-carrierprotein- ⇌ NADPH + 3-oxohexadecanoyl-acp  (cytosol)
   Genes: hia:H733_0039

8. 3-oxo-decanoyl-[acyl-carrier protein] synthase, EC 2.3.1.179, 2.3.1.180, 2.3.1.41
   Octanoyl-ACP + Malonyl-acyl-carrierprotein- ⇌ 3-oxodecanoyl-acp + CO2 + ACP  (cytosol)
   Genes: hil:HICON_16430

9. (3R)-3-Hydroxydecanoyl-[acyl-carrier-protein]:NADP+ oxidoreductase, EC 1.1.1.100, 2.3.1.85, 2.3.1.86
   NADP + (R)-3-Hydroxydecanoyl-[acyl-carrier protein] ⇌ NADPH + H+ + 3-oxodecanoyl-acp  (cytosol)
   Genes: hia:H733_0039

10. Beta-Ketoacyl-Acp Synthetase, EC 2.3.1.179, 2.3.1.180, 2.3.1.41
   Dodecanoyl-ACP + Malonyl-acyl-carrierprotein- ⇌ 3-oxotetradecanoyl-acp + CO2 + ACP  (cytosol)
   Genes: hil:HICON_16430

11. 3-Oxo-Meristoyl-[Acyl-Carrier Protein] Reductase, EC 1.1.1.100, 2.3.1.85, 2.3.1.86
   NADP + HMA ⇌ NADPH + 3-oxotetradecanoyl-acp  (cytosol)
   Genes: hia:H733_0039

12. 3-oxo-octanoyl-[acyl-carrier protein] synthase, EC 2.3.1.179, 2.3.1.180, 2.3.1.41
   Hexanoyl-ACP + H+ + Malonyl-acyl-carrierprotein- ⇌ 3-oxooctanoyl-acp + CO2 + ACP  (cytosol)
   Genes: hil:HICON_16430

13. (3R)-3-Hydroxyoctanoyl-[acyl-carrier-protein]:NADP+ oxidoreductase, EC 1.1.1.100, 2.3.1.85, 2.3.1.86
   NADP + (R)-3-Hydroxyoctanoyl-[acyl-carrier protein] ⇌ NADPH + H+ + 3-oxooctanoyl-acp  (cytosol)
   Genes: hia:H733_0039

14. Acetoacetyl-[Acyl-Carrier Protein] Synthase, EC 2.3.1.179, 2.3.1.180, 2.3.1.41
   Acetyl-ACP + Malonyl-acyl-carrierprotein- ⇌ Acetoacetyl-ACP + CO2 + ACP  (cytosol)
   Genes: hil:HICON_16430

15. (3R)-3-Hydroxybutanoyl-[acyl-carrier protein]:NADP+ oxidoreductase, EC 1.1.1.100, 2.3.1.85, 2.3.1.86
   NADP + (R)-3-Hydroxybutanoyl-[acyl-carrier protein] ⇌ NADPH + Acetoacetyl-ACP  (cytosol)
   Genes: hia:H733_0039

16. 3-oxo-dodecanoyl-[acyl-carrier protein] synthase, EC 2.3.1.179, 2.3.1.180, 2.3.1.41
   Decanoyl-ACP + Malonyl-acyl-carrierprotein- ⇌ 3-oxododecanoyl-acp + CO2 + ACP  (cytosol)
   Genes: hil:HICON_16430

17. 3-Oxo-Dodecanoyl-[Acyl-Carrier Protein] Reductase, EC 1.1.1.100, 2.3.1.85, 2.3.1.86
   NADP + D-3-Hydroxydodecanoyl-[acp] ⇌ NADPH + 3-oxododecanoyl-acp  (cytosol)
   Genes: hia:H733_0039

18. 3-Oxoacyl-[Acyl-Carrier-Protein] Synthase Homolog, EC 2.3.1.-, 2.3.1.179, 2.3.1.41
   hexadecanoyl-acp + H+ + Malonyl-acyl-carrierprotein- ⇌ 3-Oxostearoyl-[acp] + CO2 + ACP  (cytosol)
   Genes: hil:HICON_16430

19. Fatty-Acid Synthase, EC 2.3.1.85, 2.3.1.86, 4.2.1.58
   (R)-3-Hydroxyoctanoyl-[acyl-carrier protein] ⇌ (2E)-Octenoyl-[acp] + H2O  (cytosol)
   Genes: hip:CGSHiEE_06770 or hin:HI1325

20. Enoyl-[Acyl-Carrier-Protein] Reductase (Nadph) (N-C8:0), EC 1.3.1.10, 1.3.1.39, 2.3.1.85
   NADPH + H+ + (2E)-Octenoyl-[acp] ⇌ NADP + Octanoyl-ACP  (cytosol)
   Genes: hia:H733_0751

21. Trans Oct-2-Enoyl-[Acp] Reductase, EC 1.3.1.9, 2.3.1.86
   NAD + Octanoyl-ACP ⇌ NADH + H+ + (2E)-Octenoyl-[acp]  (cytosol)
   Genes: hia:H733_0751

22. Fatty-Acid Synthase, EC 2.3.1.85, 2.3.1.86, 4.2.1.58
   D-3-Hydroxyhexanoyl-[acp] ⇌ (2E)-Hexenoyl-[acp] + H2O  (cytosol)
   Genes: hip:CGSHiEE_06770 or hin:HI1325

23. Enoyl-[Acyl-Carrier-Protein] Reductase (Nadph) (N-C6:0), EC 1.3.1.10, 1.3.1.39, 2.3.1.85
   NADPH + H+ + (2E)-Hexenoyl-[acp] ⇌ NADP + Hexanoyl-ACP  (cytosol)
   Genes: hia:H733_0751

24. Trans Hex-2-Enoyl-[Acp]-Reductase, EC 1.3.1.9, 2.3.1.86
   NAD + Hexanoyl-ACP ⇌ NADH + H+ + (2E)-Hexenoyl-[acp]  (cytosol)
   Genes: hia:H733_0751

25. Fatty-Acid Synthase, EC 2.3.1.85, 2.3.1.86, 4.2.1.58
   (R)-3-Hydroxydecanoyl-[acyl-carrier protein] ⇌ (2E)-Decenoyl-[acp] + H2O + H+  (cytosol)
   Genes: hip:CGSHiEE_06770 or hin:HI1325

26. decenoyl-[acyl-carrier-protein] delta2-trans-delta3-cis-isomerase, EC 5.3.3.14
   (2E)-Decenoyl-[acp] ⇌ cis-3-Decenoyl-[acyl-carrier protein]  (cytosol)
   Genes: hin:HI1325

27. 2enoyl-acp reductase (c10:0), EC 1.3.1.9, 2.3.1.86
   NAD + Decanoyl-ACP ⇌ NADH + 2 H+ + (2E)-Decenoyl-[acp]  (cytosol)
   Genes: hia:H733_0751

28. Enoyl-[Acyl-Carrier-Protein] Reductase (Nadph) (N-C10:0), EC 1.3.1.10, 2.3.1.85
   NADPH + 2 H+ + (2E)-Decenoyl-[acp] ⇌ NADP + Decanoyl-ACP  (cytosol)
   Genes: hia:H733_0751

29. Crotonoyl-[Acyl-Carrier-Protein] Hydratase, EC 4.2.1.58
   (R)-3-Hydroxybutanoyl-[acyl-carrier protein] ⇌ But-2-enoyl-[acyl-carrier protein] + H2O  (cytosol)
   Genes: hip:CGSHiEE_06770 or hin:HI1325

30. 2enoyl-acp reductase (c4:0), EC 1.3.1.9, 2.3.1.86
   NAD + Butyryl-ACP ⇌ NADH + 2 H+ + But-2-enoyl-[acyl-carrier protein]  (cytosol)
   Genes: hia:H733_0751

31. Enoyl-[Acyl-Carrier-Protein] Reductase (Nadph) (N-C4:0), EC 1.3.1.10
   NADPH + 2 H+ + But-2-enoyl-[acyl-carrier protein] ⇌ NADP + Butyryl-ACP  (cytosol)
   Genes: hia:H733_0751

32. Fatty-Acid Synthase, EC 2.3.1.85, 2.3.1.86, 4.2.1.58
   D-3-Hydroxydodecanoyl-[acp] ⇌ (2E)-Dodecenoyl-[acp] + H2O  (cytosol)
   Genes: hip:CGSHiEE_06770 or hin:HI1325

33. Trans Dodec-2-Enoyl-[Acp] Reductase, EC 1.3.1.9, 2.3.1.86
   NAD + Dodecanoyl-ACP ⇌ NADH + 2 H+ + (2E)-Dodecenoyl-[acp]  (cytosol)
   Genes: hia:H733_0751

34. Enoyl-[Acyl-Carrier-Protein] Reductase (Nadph) (N-C12:0), EC 1.3.1.10, 1.3.1.39, 2.3.1.85
   NADPH + 2 H+ + (2E)-Dodecenoyl-[acp] ⇌ NADP + Dodecanoyl-ACP  (cytosol)
   Genes: hia:H733_0751

35. Fatty-Acid Synthase, EC 2.3.1.85, 2.3.1.86, 4.2.1.59
   HMA ⇌ (2E)-Tetradecenoyl-[acp] + H2O  (cytosol)
   Genes: hip:CGSHiEE_06770 or hin:HI1325

36. C-acyltransferase(decarboxylating, oxoacyl- and enoyl-reducing), EC 1.3.1.9, 2.3.1.86
   NAD + Myristoyl-ACP ⇌ NADH + 2 H+ + (2E)-Tetradecenoyl-[acp]  (cytosol)
   Genes: hia:H733_0751

37. C-acyltransferase(decarboxylating, oxoacyl- and enoyl-reducing and, EC 1.3.1.10, 2.3.1.85
   NADP + Myristoyl-ACP ⇌ NADPH + 2 H+ + (2E)-Tetradecenoyl-[acp]  (cytosol)
   Genes: hia:H733_0751

38. Fatty-Acid Synthase, EC 2.3.1.85, 2.3.1.86, 4.2.1.61
   R-3-hydroxypalmitoyl-acyl-carrierprotein- + 2 H+ ⇌ (2E)-Hexadecenoyl-[acp] + H2O  (cytosol)
   Genes: hip:CGSHiEE_06770 or hin:HI1325

39. Hexadecanoyl-[Acyl-Carrier Protein:Malonyl-Coa, EC 1.3.1.10, 2.3.1.85
   NADPH + H+ + (2E)-Hexadecenoyl-[acp] ⇌ NADP + hexadecanoyl-acp  (cytosol)
   Genes: hia:H733_0751

40. 2enoyl-acp reductase (c16:0), EC 1.3.1.9, 2.3.1.86
   NAD + hexadecanoyl-acp ⇌ NADH + H+ + (2E)-Hexadecenoyl-[acp]  (cytosol)
   Genes: hia:H733_0751

Subsystem: Fatty acid biosynthesis